One subsystem of GCA_000018045.1 (dienerlab/2026_strain_course), a genome-scale metabolic model of an organism or community that the file does not name: 6 reactions and 1 gene.

- NAD + Testosterone ⇌ H+ + NADH + Androstenedione in the cytosol. Testosterone:NAD+ 17-oxidoreductase (EC 1.1.1.51), encoded by CP000822_1_1829. KEGG R01836; MetaNetX MNXR107197.
- NADP + Testosterone ⇌ H+ + NADPH + Androstenedione in the cytosol. Testosterone:NADP+ 17-oxidoreductase (EC 1.1.1.51), encoded by CP000822_1_1829. KEGG R01838; MetaNetX MNXR107199.
- NAD + Estradiol ⇌ H+ + NADH + Estrone in the cytosol. Estradiol-17beta:NAD+ 17-oxidoreductase (EC 1.1.1.51), encoded by CP000822_1_1829. KEGG R02352; MetaNetX MNXR100722.
- NADP + Estradiol ⇌ H+ + NADPH + Estrone in the cytosol. Estradiol-17beta:NADP+ 17-oxidoreductase (EC 1.1.1.51), encoded by CP000822_1_1829. KEGG R02353; MetaNetX MNXR100715.
- NAD + Androstenediol ⇌ H+ + NADH + DHA in the cytosol. Androst-5-ene-3beta,17beta-diol:NAD+ oxidoreductase (EC 1.1.1.51), encoded by CP000822_1_1829. KEGG R03406; MetaNetX MNXR108150.
- NADP + Androstenediol ⇌ H+ + NADPH + DHA in the cytosol. Androst-5-ene-3beta,17beta-diol:NADP+ oxidoreductase (EC 1.1.1.51), encoded by CP000822_1_1829. KEGG R03407; MetaNetX MNXR108151.

Subsystem: testosterone and androsterone degradation to androstendione